One subsystem of 2702.524 (emmamglass/bacterialvaginosis_interactions), a genome-scale metabolic model of Gardnerella vaginalis: 5 reactions and 6 genes.
The model file names no subsystems; reactions are grouped by the subsystem or pathway that their identifiers have in BiGG, VMH, KEGG or MetaCyc, so a group may be only a fragment of its pathway.
Identifiers like gvh:HMPREF9231_0868 are KEGG genes, often of other species, which seem to stand in for this genome's matching genes.

1. Propane-1,2-diol:NAD+ oxidoreductase, EC 1.1.1.77
   1,2-Propanediol + NAD ⇌ NADH + H+ + L-Lactaldehyde  (cytosol)
   Genes: gvh:HMPREF9231_0868

2. 2-Hydroxybutyrate:NAD+ oxidoreductase, EC 1.1.1.27
   2-Hydroxybutyrate + NAD ⇌ 2-Oxobutyrate + NADH + H+  (cytosol)
   Genes: gvh:HMPREF9231_0845 or gvg:HMPREF0421_20527

3. 2-Oxobutanoate formate lyase, EC 2.3.1.-, 2.3.1.54
   CoA + 2-Oxobutyrate ⇌ Formate + Propionyl-CoA  (cytosol)
   Genes: gvg:HMPREF0421_20633

4. PTAALT-RXN, EC 2.3.1.-, 2.3.1.222, 2.3.1.8
   Phosphate + Propionyl-CoA ⇌ CoA + Propionyl phosphate  (cytosol)
   Genes: gvh:HMPREF9231_0975

5. ATP:propanoate phosphotransferase, EC 2.7.2.1, 2.7.2.15
   Propionate + ATP ⇌ Propionyl phosphate + ADP  (cytosol)
   Genes: gvh:HMPREF9231_0976

Genes: gvh:HMPREF9231_0868, gvh:HMPREF9231_0845, gvg:HMPREF0421_20527, gvg:HMPREF0421_20633, gvh:HMPREF9231_0976, gvh:HMPREF9231_0975

Subsystem: Propanoate metabolism